Reactions with no subsystem in Veillonella sp oral taxon 158 str F0412
Subsystem of AGORA2 Veillonella sp oral taxon 158 str F0412, a genome-scale metabolic model of Veillonella sp oral taxon 158 str F0412, version 2.01. It holds 10 reactions and 2 genes.

reaction | equation | compartment | EC | gene rule | PMID
ATPS4pp: ATP synthase (four protons for one ATP), periplasmatic | ADP [cytosol] + 4 H+ [periplasm] + phosphate [cytosol] → ATP [cytosol] + H2O [cytosol] + 3 H+ [cytosol] | several | - | - | -
CYTBDpp: cytochrome oxidase bd (ubiquinol-8: 2 protons), periplasmatic | 2 H+ [cytosol] + 0.5 O2 [cytosol] + Ubiquinol-8 [cytosol] → H2O [cytosol] + 2 H+ [periplasm] + Ubiquinone-8 [cytosol] | several | - | - | -
HYD4: hydrogen:ferredoxin oxidoreductase | Reduced ferredoxin → Oxidized ferredoxin + Hydrogen | cytosol | 1.12.7.2 | - | -
HYD1pp: hydrogenase (ubiquinone-8: 2 protons), periplasmatic | Hydrogen [cytosol] + 2 H+ [cytosol] + Ubiquinone-8 [cytosol] → 2 H+ [periplasm] + Ubiquinol-8 [cytosol] | several | - | - | -
HYD2pp: Hydrogenase (menaquinone8: 2 protons), periplasmatic | Hydrogen [cytosol] + 2 H+ [cytosol] + Menaquinone 8 [cytosol] → 2 H+ [periplasm] + Menaquinol 8 [cytosol] | several | - | - | -
CYTBD2pp: cytochrome oxidase bd (menaquinol-8: 2 protons), periplasmatic | 2 H+ [cytosol] + Menaquinol 8 [cytosol] + 0.5 O2 [cytosol] → H2O [cytosol] + 2 H+ [periplasm] + Menaquinone 8 [cytosol] | several | - | - | -
bio1 | 0.0030965 10-Formyltetrahydrofolate + 0.0030965 2-Demethylmenaquinone 8 + 0.0030965 5-Methyltetrahydrofolate + 0.0030965 acyl carrier protein + 0.025011 Peptidoglycan polymer (n subunits) + 0.0030965 Adenosylcobalamin + 0.42793 L-alanine + 0.0030965 S-Adenosyl-L-methionine + 0.2467 L-arginine + 0.20083 L-asparagine + 0.20083 L-aspartate + 40.1102 ATP + 0.0030965 calcium(2+) + 0.0030965 Chloride + 0.010648 cardiolipin (tetraoctadecanoyl, n-C18:0) + 0.010648 cardiolipin (14-methyl-hexadecanoyl, anteiso-C17) + 0.010648 cardiolipin (15-methyl-hexadecanoyl, iso-C17) + 0.0030965 CoA + 0.0030965 Co2+ + 0.025011 core oligosaccharide lipid A + 0.084104 CTP + 0.0030965 Cu2+ + 0.076147 L-cysteine + 0.019564 dATP + 0.012481 dCTP + 0.012481 dGTP + DNA replication + 0.02504 dTDP-L-rhamnose + 0.019564 dTTP + 0.0030965 FAD + 0.0030965 Fe2+ + 0.0030965 Fe3+ + 0.21909 L-glutamine + 0.21909 L-glutamate + 0.50987 Glycine + 0.0030965 Reduced glutathione + 0.13541 GTP + 35.5403 H2O + 0.079264 L-histidine + 0.2418 L-isoleucine + 0.0030965 potassium + 0.02504 KDO(2)-lipid IV(A) with laurate + 0.37539 L-leucine + 0.28544 L-lysine + 0.1278 L-methionine + 0.0030965 magnesium + 0.0030965 Mn2+ + 0.0030965 Menaquinone 8 + 0.0030965 NAD+ + 0.0030965 NADP+ + 0.010648 phosphatidylethanolamine (dioctadecanoyl, n-C18:0) + 0.010648 Phosphatidylethanolamine (14-methyl-hexadecanoyl, anteiso-C17) + 0.010648 Phosphatidylethanolamine (15-methyl-hexadecanoyl, iso-C17) + 0.010648 Phosphatidylglycerol (dioctadecanoyl, n-C18:0) + 0.010648 Phosphatidylglycerol (14-methyl-hexadecanoyl, anteiso-C17) + 0.010648 Phosphatidylglycerol (15-methyl-hexadecanoyl, iso-C17) + 0.15452 L-phenylalanine + 0.0030965 Protoheme + 0.18435 L-proline + Protein biosynthesis + 0.0030965 Putrescine + 0.0030965 Pyridoxal 5-phosphate + 0.0030965 Ubiquinone-8 + 0.0030965 Riboflavin + RNA transcription + 0.17946 L-serine + 0.0030965 Siroheme + 0.0030965 sulfate + 0.0030965 Spermidine + 0.0030965 5,6,7,8-Tetrahydrofolate + 0.0030965 Thiamine diphosphate + 0.21107 L-threonine + 0.047202 L-tryptophan + 0.12068 L-tyrosine + 0.025011 Undecaprenyl diphosphate + 0.090832 UTP + 0.35223 L-valine + 0.0030965 Zinc → 0.025011 Peptidoglycan polymer (n-1 subunits) + 40 ADP + 0.0030965 apoprotein + Produced biomass + 0.0030965 Cobinamide + 0.0030965 5,6-Dimethylbenzimidazole + 40 H+ + 39.9969 phosphate + 0.48461 Diphosphate | cytosol | - | - | -
NO3R2pp: Nitrate reductase (Menaquinol-8), periplasmatic | 2 H+ [cytosol] + Menaquinol 8 [cytosol] + Nitrate [cytosol] → H2O [cytosol] + 2 H+ [periplasm] + Menaquinone 8 [cytosol] + Nitrite [cytosol] | several | - | - | -
HYD3: Hydrogenase (Demethylmenaquinone-8: 2 protons) | 2-Demethylmenaquinone 8 + Hydrogen → 2-Demethylmenaquinol 8 | cytosol | 1.12.99.6 | Veillonella_sp_oral_taxon_158_str_F0412__.RAST.CDS.1515 and Veillonella_sp_oral_taxon_158_str_F0412__.RAST.CDS.1516 | -
NO3R1pp: Nitrate reductase (Ubiquinol-8), periplasmatic | 2 H+ [cytosol] + Nitrate [cytosol] + Ubiquinol-8 [cytosol] → H2O [cytosol] + 2 H+ [periplasm] + Nitrite [cytosol] + Ubiquinone-8 [cytosol] | several | - | - | -

Genes: Veillonella_sp_oral_taxon_158_str_F0412__.RAST.CDS.1515, Veillonella_sp_oral_taxon_158_str_F0412__.RAST.CDS.1516